# Folate biosynthesis - Halomonas sp. TD01
KEGG pathway hbp00790
Organism: Halomonas sp. TD01 (Prokaryotes > Bacteria > other Gammaproteobacteria > Halomonas)
Genes are placed on KEGG's reference pathway by orthology. The organism may not use every step.
Class: Metabolism > Metabolism of cofactors and vitamins

[Molybdenum cofactor biosynthesis, GTP => molybdenum cofactor (module M00880, complete in this genome)]
1. GTP => (8S)-3',8-Cyclo-7,8-dihydroguanosine 5'-triphosphate. GTP + S-Adenosyl-L-methionine + Reduced acceptor <=> (8S)-3',8-Cyclo-7,8-dihydroguanosine 5'-triphosphate + 5'-Deoxyadenosine + L-Methionine + Acceptor (R09394, EC 4.1.99.22). Catalysed by GTP 3',8-cyclase: HPTD01_1629, HPTD01_2874.
2. (8S)-3',8-Cyclo-7,8-dihydroguanosine 5'-triphosphate => Precursor Z. (8S)-3',8-Cyclo-7,8-dihydroguanosine 5'-triphosphate + H2O <=> Precursor Z + Diphosphate (R11372, EC 4.6.1.17). Catalysed by cyclic pyranopterin monophosphate synthase: HPTD01_3316.
3. Precursor Z => Molybdopterin. Precursor Z + 2 Thiocarboxy-[sulfur-carrier protein] <=> Molybdopterin + 2 Sulfur-carrier protein (R09395, EC 2.8.1.12). Catalysed by molybdopterin synthase catalytic subunit: HPTD01_3315.
4. Molybdopterin => Adenylated molybdopterin. ATP + Molybdopterin <=> Diphosphate + Adenylated molybdopterin (R09726, EC 2.7.7.75). Catalysed by molybdopterin adenylyltransferase: HPTD01_1642, HPTD01_2872.
5. Adenylated molybdopterin => Molybdoenzyme molybdenum cofactor. Adenylated molybdopterin + Molybdate <=> Molybdoenzyme molybdenum cofactor + AMP + H2O (R09735, EC 2.10.1.1). Catalysed by molybdopterin molybdotransferase: HPTD01_1630, HPTD01_1643, HPTD01_2873.

[Tetrahydrofolate biosynthesis, GTP => THF (module M00126, partly present)]
1. GTP => Formamidopyrimidine nucleoside triphosphate. GTP + H2O <=> Formamidopyrimidine nucleoside triphosphate (R00428, EC 3.5.4.16). Catalysed by GTP cyclohydrolase IA: HPTD01_2927; GTP cyclohydrolase IB: HPTD01_2019.
2. Formamidopyrimidine nucleoside triphosphate => 2,5-Diaminopyrimidine nucleoside triphosphate. Formamidopyrimidine nucleoside triphosphate + H2O <=> 2,5-Diaminopyrimidine nucleoside triphosphate + Formate (R05046, EC 3.5.4.16). Catalysed by GTP cyclohydrolase IA: HPTD01_2927; GTP cyclohydrolase IB: HPTD01_2019.
3. 2,5-Diaminopyrimidine nucleoside triphosphate <=> 2,5-Diamino-6-(5'-triphosphoryl-3',4'-trihydroxy-2'-oxopentyl)-amino-4-oxopyrimidine (R05048, EC 3.5.4.16). Catalysed by GTP cyclohydrolase IA: HPTD01_2927; GTP cyclohydrolase IB: HPTD01_2019.
4. 2,5-Diamino-6-(5'-triphosphoryl-3',4'-trihydroxy-2'-oxopentyl)-amino-4-oxopyrimidine => 7,8-Dihydroneopterin 3'-triphosphate. 7,8-Dihydroneopterin 3'-triphosphate + H2O <=> 2,5-Diamino-6-(5'-triphosphoryl-3',4'-trihydroxy-2'-oxopentyl)-amino-4-oxopyrimidine (R04639, EC 3.5.4.16). Catalysed by GTP cyclohydrolase IA: HPTD01_2927; GTP cyclohydrolase IB: HPTD01_2019.
5. 7,8-Dihydroneopterin 3'-triphosphate => Dihydroneopterin phosphate. Reaction R04638. No gene is listed for this step.
6. Dihydroneopterin phosphate => 7,8-Dihydroneopterin. Reaction R04621. No gene is listed for this step.
7. 7,8-Dihydroneopterin => 6-(Hydroxymethyl)-7,8-dihydropterin. 7,8-Dihydroneopterin <=> Glycolaldehyde + 6-(Hydroxymethyl)-7,8-dihydropterin (R03504, EC 4.1.2.25). Catalysed by 7,8-dihydroneopterin aldolase/epimerase/oxygenase: HPTD01_2066.
8. 6-(Hydroxymethyl)-7,8-dihydropterin => 6-Hydroxymethyl-7,8-dihydropterin diphosphate. ATP + 6-(Hydroxymethyl)-7,8-dihydropterin <=> AMP + 6-Hydroxymethyl-7,8-dihydropterin diphosphate (R03503, EC 2.7.6.3). Catalysed by 2-amino-4-hydroxy-6-hydroxymethyldihydropteridine diphosphokinase: HPTD01_1348, HPTD01_2065, HPTD01_788.
9. From the product of step 7: 6-(Hydroxymethyl)-7,8-dihydropterin => Dihydropteroate. 6-(Hydroxymethyl)-7,8-dihydropterin + 4-Aminobenzoate <=> Dihydropteroate + H2O (R03066, EC 2.5.1.15). Catalysed by dihydropteroate synthase: HPTD01_803.
10. From the product of step 8: 6-Hydroxymethyl-7,8-dihydropterin diphosphate => Dihydropteroate. 6-Hydroxymethyl-7,8-dihydropterin diphosphate + 4-Aminobenzoate <=> Diphosphate + Dihydropteroate (R03067, EC 2.5.1.15). Catalysed by dihydropteroate synthase: HPTD01_803.
11. Dihydropteroate => Dihydrofolate. ATP + Dihydropteroate + L-Glutamate <=> ADP + Orthophosphate + Dihydrofolate (R02237, EC 6.3.2.12, 6.3.2.17). Catalysed by dihydrofolate synthase / folylpolyglutamate synthase: HPTD01_3351.
12. Dihydrofolate <=> Tetrahydrofolate. Tetrahydrofolate + NAD+ <=> Dihydrofolate + NADH + H+ (R00936, EC 1.5.1.3). Catalysed by dihydrofolate reductase: HPTD01_2427. Alternatively: Tetrahydrofolate + NADP+ <=> Dihydrofolate + NADPH + H+ (R00939, EC 1.5.1.3). Catalysed by dihydrofolate reductase: HPTD01_2427.

[PreQ1 biosynthesis, GTP => 7-Aminomethyl-7-deazaguanine (module M00988, partly present)]
1. GTP => Formamidopyrimidine nucleoside triphosphate. Reaction R00428 (HPTD01_2927, HPTD01_2019), as in step 1 of module M00126.
2. Formamidopyrimidine nucleoside triphosphate => 2,5-Diaminopyrimidine nucleoside triphosphate. Reaction R05046 (HPTD01_2927, HPTD01_2019), as in step 2 of module M00126.
3. 2,5-Diaminopyrimidine nucleoside triphosphate => 2,5-Diamino-6-(5'-triphosphoryl-3',4'-trihydroxy-2'-oxopentyl)-amino-4-oxopyrimidine. Reaction R05048 (HPTD01_2927, HPTD01_2019), as in step 3 of module M00126.
4. 2,5-Diamino-6-(5'-triphosphoryl-3',4'-trihydroxy-2'-oxopentyl)-amino-4-oxopyrimidine => 7,8-Dihydroneopterin 3'-triphosphate. Reaction R04639 (HPTD01_2927, HPTD01_2019), as in step 4 of module M00126.
5. 7,8-Dihydroneopterin 3'-triphosphate => 6-Carboxy-5,6,7,8-tetrahydropterin. Reaction R09959. No gene is listed for this step.
6. 6-Carboxy-5,6,7,8-tetrahydropterin => 7-Carboxy-7-carbaguanine. 6-Carboxy-5,6,7,8-tetrahydropterin <=> 7-Carboxy-7-carbaguanine + Ammonia (R10002, EC 4.3.99.3). Catalysed by 7-carboxy-7-deazaguanine synthase: HPTD01_3297.
7. 7-Carboxy-7-carbaguanine => 7-Cyano-7-carbaguanine. 2 ATP + Ammonia + 7-Carboxy-7-carbaguanine <=> 2 AMP + 2 Diphosphate + 7-Cyano-7-carbaguanine (R09978, EC 6.3.4.20). Catalysed by 7-cyano-7-deazaguanine synthase: HPTD01_3296.
8. 7-Cyano-7-carbaguanine => 7-Aminomethyl-7-carbaguanine. 7-Aminomethyl-7-carbaguanine + 2 NADP+ <=> 7-Cyano-7-carbaguanine + 2 NADPH + 2 H+ (R07605, EC 1.7.1.13). Catalysed by 7-cyano-7-deazaguanine reductase: HPTD01_14.

[Further reactions]
- GTP => 2,5-Diamino-6-(5-phospho-D-ribosylamino)pyrimidin-4(3H)-one. GTP + 4 H2O <=> Formate + 2,5-Diamino-6-(5-phospho-D-ribosylamino)pyrimidin-4(3H)-one + 2 Orthophosphate (R00425, EC 3.5.4.25). Catalysed by GTP cyclohydrolase II: HPTD01_1331, HPTD01_172; 3,4-dihydroxy 2-butanone 4-phosphate synthase / GTP cyclohydrolase II: HPTD01_2392.
- 7,8-Dihydroneopterin => 7,8-Dihydroxanthopterin. 7,8-Dihydroneopterin + Oxygen <=> 7,8-Dihydroxanthopterin + Formate + Glycolaldehyde (R11037, EC 1.13.11.81). Catalysed by 7,8-dihydroneopterin aldolase/epimerase/oxygenase: HPTD01_2066.
- 7,8-Dihydroneopterin <=> 7,8-Dihydromonapterin (R11073, EC 5.1.99.8). Catalysed by 7,8-dihydroneopterin aldolase/epimerase/oxygenase: HPTD01_2066.
- Dihydrofolate <=> Folate. Dihydrofolate + NAD+ <=> Folate + NADH + H+ (R02235, EC 1.5.1.3). Catalysed by dihydrofolate reductase: HPTD01_2427.
- Folate => Tetrahydrofolate. Tetrahydrofolate + 2 NAD+ <=> Folate + 2 NADH + 2 H+ (R00937, EC 1.5.1.3). Catalysed by dihydrofolate reductase: HPTD01_2427.
- Tetrahydrofolate <=> THF-L-glutamate. ATP + Tetrahydrofolate + L-Glutamate <=> ADP + Orthophosphate + THF-L-glutamate (R00942, EC 6.3.2.17). Catalysed by dihydrofolate synthase / folylpolyglutamate synthase: HPTD01_3351.
- Folate => Tetrahydrofolate. Tetrahydrofolate + 2 NADP+ <=> Folate + 2 NADPH + 2 H+ (R00940, EC 1.5.1.3). Catalysed by dihydrofolate reductase: HPTD01_2427.
- Dihydrofolate <=> Folate. Dihydrofolate + NADP+ <=> Folate + NADPH + H+ (R02236, EC 1.5.1.3). Catalysed by dihydrofolate reductase: HPTD01_2427.
- 4a-Hydroxytetrahydrobiopterin => Dihydrobiopterin. 4a-Hydroxytetrahydrobiopterin <=> Dihydrobiopterin + H2O (R04734, EC 4.2.1.96). Catalysed by 4a-hydroxytetrahydrobiopterin dehydratase: HPTD01_3341.
- 7,8-Dihydrobiopterin => Tetrahydrobiopterin. Tetrahydrobiopterin + NADP+ <=> 7,8-Dihydrobiopterin + NADPH + H+ (R11765, EC 1.5.1.3). Catalysed by dihydrofolate reductase: HPTD01_2427.
- Molybdoenzyme molybdenum cofactor => Guanylyl molybdenum cofactor. Molybdoenzyme molybdenum cofactor + GTP <=> Guanylyl molybdenum cofactor + Diphosphate (R11581, EC 2.7.7.77). Catalysed by molybdenum cofactor guanylyltransferase: HPTD01_1631.
- Chorismate => 4-Amino-4-deoxychorismate. Chorismate + L-Glutamine <=> 4-Amino-4-deoxychorismate + L-Glutamate (R01716, EC 2.6.1.85). Catalysed by para-aminobenzoate synthetase component I: HPTD01_3745.
- 4-Amino-4-deoxychorismate => 4-Aminobenzoate. 4-Amino-4-deoxychorismate <=> 4-Aminobenzoate + Pyruvate (R05553, EC 4.1.3.38). Catalysed by 4-amino-4-deoxychorismate lyase: HPTD01_2704.
- THF-polyglutamate <=> THF-polyglutamate. ATP + THF-polyglutamate(n) + L-Glutamate <=> ADP + Orthophosphate + THF-polyglutamate(n+1) (R04241, EC 6.3.2.17). Catalysed by dihydrofolate synthase / folylpolyglutamate synthase: HPTD01_3351.

[Modules complete in this genome]
- Molybdenum cofactor biosynthesis, GTP => molybdenum cofactor (M00880)
